One subsystem of GCF_964251295.1 (pascalaldo/bigg_models_data), a genome-scale metabolic model of an organism or community that the file does not name: 3 reactions and 2 genes.
The model file names no subsystems; reactions are grouped by the subsystem or pathway that their identifiers have in BiGG, VMH, KEGG or MetaCyc, so a group may be only a fragment of its pathway.

- DAMP + DATP <=> 2 DADP in the cytosol. Adenylate kinase (d form), encoded by CLOINNGCF_964251295_19035. MetaNetX MNXR95454.
- ADPglucose + H2O => AMP + D-Glucose 1-phosphate + 2 H+ in the cytosol. ADPglucose diphosphatase (EC 3.6.1.13, 3.6.1.21, 3.6.1.9), no gene assigned. KEGG R00951; MetaNetX MNXR95478.
- ATP + DIDP; 2'-deoxyinosine-5'-diphosphate(3-) <=> ADP + DITP(4-) in the cytosol. Nucleoside-diphosphate kinase (ATP dIDP) (EC 2.7.4.6), encoded by CLOINNGCF_964251295_07820. Rhea 30939, 30940; KEGG R03530; MetaNetX MNXR101934.

Subsystem: Nucleotides